Glyoxylate and dicarboxylate metabolism in Pseudomonas fluorescens
Subsystem of Pseudomonas_fluorescens_SBW25_SEED_model (auz107/DS_Lab), a genome-scale metabolic model of Pseudomonas fluorescens. It holds 17 reactions and 24 genes.
The model file names no subsystems; reactions are grouped by the subsystem or pathway that their identifiers have in BiGG, VMH, KEGG or MetaCyc, so a group may be only a fragment of its pathway.

1. L-Glutamate:ferredoxin oxidoreductase (transaminating) (rxn12822_c0), EC 1.4.7.1
   2 L-Glutamate + 2 Oxidizedferredoxin <-> L-Glutamine + 2-Oxoglutarate + 2 H+ + 2 Reducedferredoxin  (cytosol_0)
   Genes: kb|g.392.peg.74

2. Glycerate NAD oxidoreductase (rxn01280_c0), EC 1.1.1.60
   NAD + Glycerate <-> NADH + H+ + Tartronate semialdehyde  (cytosol_0)
   Genes: kb|g.392.peg.1652

3. Glycerate NADP oxidoreductase (rxn01281_c0), EC 1.1.1.60
   NADP + Glycerate <-> NADPH + H+ + Tartronate semialdehyde  (cytosol_0)
   Genes: kb|g.392.peg.1652

4. Hydroxypyruvate ketol-isomerase (rxn01015_c0), EC 5.3.1.22
   Hydroxypyruvate <-> Tartronate semialdehyde  (cytosol_0)
   Genes: kb|g.392.peg.1720 or kb|g.392.peg.1751 or kb|g.392.peg.1044

5. 4-Hydroxy-2-oxoglutarate glyoxylate-lyase (rxn00328_c0), EC 4.1.1.3
   4-Hydroxy-2-oxoglutarate <-> Pyruvate + Glyoxalate  (cytosol_0)
   Genes: kb|g.392.peg.4360 and kb|g.392.peg.4360

6. Glycolate:NAD+ oxidoreductase (rxn00512_c0), EC 1.1.1.29
   NAD + Glycolate <-> NADH + H+ + Glyoxalate  (cytosol_0)
   Genes: kb|g.392.peg.343 and kb|g.392.peg.343

7. Glycolate:NADP+ oxidoreductase (rxn00324_c0), EC 1.1.1.79
   NADP + Glycolate <-> NADPH + H+ + Glyoxalate  (cytosol_0)
   Genes: kb|g.392.peg.343 and kb|g.392.peg.343

8. Glyoxylate carboxy-lyase (dimerizing) (rxn00010_c0), EC 4.1.1.47
   H+ + 2 Glyoxalate -> Tartronate semialdehyde + CO2  (cytosol_0)
   Genes: kb|g.392.peg.1336

9. Isocitrate glyoxylate-lyase (rxn00336_c0), EC 4.1.3.1
   Isocitrate <-> Succinate + Glyoxalate  (cytosol_0)
   Genes: kb|g.392.peg.3790

10. hydrogen-peroxide:hydrogen-peroxide oxidoreductase (rxn00006_c0), EC 1.11.1.6
   2 H2O2 -> 2 H2O + O2  (cytosol_0)
   Genes: kb|g.392.peg.5749 or kb|g.392.peg.1587 or kb|g.392.peg.4047 or kb|g.392.peg.2304 or kb|g.392.peg.3460

11. tartrate dehydrogenase (rxn04143_c0), EC 1.1.1.93
   NAD + Tartrate <-> Oxaloglycolate + NADH + H+  (cytosol_0)
   Genes: kb|g.392.peg.3803 and kb|g.392.peg.3803

12. meso-Tartaric acid:NAD+ oxidoreductase (rxn01847_c0), EC 1.1.1.93
   NAD + meso-Tartrate <-> Oxaloglycolate + NADH + H+  (cytosol_0)
   Genes: kb|g.392.peg.3803 and kb|g.392.peg.3803

13. 2-Phosphoglycolate phosphohydrolase (rxn00980_c0), EC 3.1.3.18
   2-Phosphoglycolate + H2O -> H+ + Glycolate + Phosphate  (cytosol_0)
   Genes: kb|g.392.peg.5056 or kb|g.392.peg.3922

14. (3R)-3-Hydroxybutanoyl-CoA hydro-lyase (rxn02168_c0), EC 4.2.1.55
   (R)-3-Hydroxybutanoyl-CoA <-> H2O + Crotonyl-CoA  (cytosol_0)
   Genes: kb|g.392.peg.5481

15. 10-Formyltetrahydrofolate amidohydrolase (rxn00691_c0), EC 3.5.1.10
   H2O + 10-Formyltetrahydrofolate -> Formate + H+ + Tetrahydrofolate  (cytosol_0)
   Genes: kb|g.392.peg.1551 or kb|g.392.peg.5301 or kb|g.392.peg.4498 or kb|g.392.peg.1490

16. Formate:NAD+ oxidoreductase (rxn00371_c0), EC 1.2.1.2
   NAD + Formate -> NADH + CO2  (cytosol_0)
   Genes: kb|g.392.peg.4827 or kb|g.392.peg.4710

17. glycolaldehyde:NAD+ oxidoreductase (rxn00979_c0), EC 1.2.1.21
   H2O + NAD + Glycolaldehyde -> 2 H+ + NADH + Glycolate  (cytosol_0)
   Genes: unknown gene

Genes: kb|g.392.peg.343, kb|g.392.peg.1336, kb|g.392.peg.74, kb|g.392.peg.4827, kb|g.392.peg.4710, kb|g.392.peg.1652, kb|g.392.peg.4360, kb|g.392.peg.5749, kb|g.392.peg.1587, kb|g.392.peg.4047, kb|g.392.peg.2304, kb|g.392.peg.3460, kb|g.392.peg.3803, kb|g.392.peg.5056, kb|g.392.peg.3922, kb|g.392.peg.5481, kb|g.392.peg.1551, kb|g.392.peg.5301, kb|g.392.peg.4498, kb|g.392.peg.1490, kb|g.392.peg.1720, kb|g.392.peg.1751, kb|g.392.peg.1044, kb|g.392.peg.3790